Cardiolipin Biosynthesis CL(10:0/13:0/17:0/i-17:0) (SMP0177076, PW178768)

Organism: Homo sapiens
Category: Metabolite Pathway / Metabolic

Summary
Cardiolipin (CL) is an important component of the inner mitochondrial membrane where it constitutes about 20% of the total lipid composition. It is essential for the optimal function of numerous enzymes that are involved in mitochondrial energy metabolism (Wikipedia). Cardiolipin biosynthesis occurs mainly in the mitochondria, but there also exists an alternative synthesis route for CDP-diacylglycerol that takes place in the endoplasmic reticulum. This second route may supplement this pathway. All membrane-localized enzymes are coloured dark green in the image. First, dihydroxyacetone phosphate (or glycerone phosphate) from glycolysis is used by the cytosolic enzyme glycerol-3-phosphate dehydrogenase [NAD(+)] to synthesize sn-glycerol 3-phosphate. Second, the mitochondrial outer membrane enzyme glycerol-3-phosphate acyltransferase esterifies an acyl-group to the sn-1 position of sn-glycerol 3-phosphate to form 1-acyl-sn-glycerol 3-phosphate (lysophosphatidic acid or LPA). Third, the enzyme 1-acyl-sn-glycerol-3-phosphate acyltransferase converts LPA into phosphatidic acid (PA or 1,2-diacyl-sn-glycerol 3-phosphate) by esterifying an acyl-group to the sn-2 position of the glycerol backbone. PA is then transferred to the inner mitochondrial membrane to continue cardiolipin synthesis. Fourth, magnesium-dependent phosphatidate cytidylyltransferase catalyzes the conversion of PA into CDP-diacylglycerol. Fifth, CDP-diacylglycerol--glycerol-3-phosphate 3-phosphatidyltransferase synthesizes phosphatidylglycerophosphate (PGP). Sixth, phosphatidylglycerophosphatase and protein-tyrosine phosphatase dephosphorylates PGP to form phosphatidylglycerol (PG). Last, cardiolipin synthase catalyzes the synthesis of cardiolipin by transferring a phosphatidyl group from a second CDP-diacylglycerol to PG. It requires a divalent metal cation cofactor.

References
PMID 16678169, PMID 21173190, PMID 22409430, PMID 16460752, PMID 24549054, PMID 7772607, PMID 14702039, PMID 17974005